. (ModelSEED/MicrobiomeNotebooks): Starch and sucrose metabolism
Organism: Bifidobacterium pseudocatenulatum DSM 20438 = JCM 1200 = LMG 10505
9 reactions and 13 genes.
The model file names no subsystems; reactions are grouped by the subsystem or pathway that their identifiers have in BiGG, VMH, KEGG or MetaCyc, so a group may be only a fragment of its pathway.

1. Maltodextrin glucosidase (maltotriose) (rxn05746_c0), EC 2.4.1.8, 3.2.1.20
   H2O + Amylotriose <-> D-Glucose + Maltose  (cytosol)
   Genes: HGADJN_07665

2. Amylomaltase (maltotetraose) (rxn08127_c0), EC 2.4.1.25, 2.4.1.8, 3.2.1.20
   Maltose + Maltotetraose <-> D-Glucose + Maltopentaose  (cytosol)
   Genes: HGADJN_01665 or HGADJN_08850

3. Amylomaltase (maltopentaose) (rxn08128_c0), EC 2.4.1.25, 2.4.1.8, 3.2.1.20
   Maltose + Maltopentaose <-> D-Glucose + Maltohexaose  (cytosol)
   Genes: HGADJN_01665 or HGADJN_08850

4. Amylomaltase (maltotriose) (rxn08126_c0), EC 2.4.1.25, 2.4.1.8, 3.2.1.20
   Maltose + Amylotriose <-> D-Glucose + Maltotetraose  (cytosol)
   Genes: HGADJN_01665 or HGADJN_08850

5. maltose glucohydrolase (rxn00022_c0), EC 3.2.1.20
   H2O + Maltose -> 2 D-Glucose  (cytosol)
   Genes: HGADJN_07665 or HGADJN_08895 or HGADJN_07665

6. Maltose alpha-D-glucosylmutase (rxn01134_c0), EC 5.4.99.16
   Maltose <-> TRHL  (cytosol)
   Genes: HGADJN_08845

7. cellobiose glucohydrolase (rxn00222_c0), EC 3.2.1.21, 3.2.1.74
   H2O + CELB -> 2 D-Glucose  (cytosol)
   Genes: HGADJN_07055 or HGADJN_07105 or HGADJN_09045 or HGADJN_09050 or HGADJN_09280 or HGADJN_07075

8. sucrose:phosphate alpha-D-glucosyltransferase (rxn00577_c0), EC 2.4.1.7
   Phosphate + Sucrose <-> D-Fructose + Glucose-1-phosphate  (cytosol)
   Genes: HGADJN_00325

9. ATP:alpha-D-glucose-1-phosphate adenylyltransferase (rxn00695_c0), EC 2.7.7.27
   ATP + Glucose-1-phosphate -> PPi + ADPglucose  (cytosol)
   Genes: HGADJN_04200

Genes: HGADJN_07665, HGADJN_08895, HGADJN_01665, HGADJN_08850, HGADJN_08845, HGADJN_04200, HGADJN_07055, HGADJN_07105, HGADJN_09045, HGADJN_09050, HGADJN_09280, HGADJN_07075, HGADJN_00325